Folate Metabolism in Acinetobacter junii 65
Subsystem of EMBL GEMs Acinetobacter junii 65, a genome-scale metabolic model of Acinetobacter junii 65. It holds 11 reactions and 8 genes.
The model file names no subsystems; reactions are grouped by the subsystem or pathway that their identifiers have in BiGG, VMH, KEGG or MetaCyc, so a group may be only a fragment of its pathway.

reaction | equation | compartment | EC | gene rule | PMID
GCALDD: Glycolaldehyde dehydrogenase | Glycolaldehyde + H2O + Nicotinamide adenine dinucleotide -> Glycolate + 2 H+ + Nicotinamide adenine dinucleotide - reduced | cytosol | 1.2.1.21 | - | -
HPPK: 2-amino-4-hydroxy-6-hydroxymethyldihydropteridine diphosphokinase | ATP + 2 Amino 4 hydroxy 6 hydroxymethyl 7 8 dihydropteridine -> AMP + H+ + 2 Amino 4 hydroxy 6 hydroxymethyl 7 8 dihydropteridine diphosphate | cytosol | - | WP_004955684.1 | -
FOLD3: Dihydropteroate synthase | 4-Aminobenzoate + 2 Amino 4 hydroxy 6 hydroxymethyl 7 8 dihydropteridine diphosphate -> Dihydropteroate + Diphosphate | cytosol | 2.5.1.15 | WP_075696728.1 | -
MTHFD: Methylenetetrahydrofolate dehydrogenase (NADP) | 5,10-Methylenetetrahydrofolate + Nicotinamide adenine dinucleotide phosphate <-> 5,10-Methenyltetrahydrofolate + Nicotinamide adenine dinucleotide phosphate - reduced | cytosol | 1.5.1.5 | folD | -
MTHFC: Methenyltetrahydrofolate cyclohydrolase | H2O + 5,10-Methenyltetrahydrofolate <-> 10-Formyltetrahydrofolate + H+ | cytosol | 3.5.4.9 | folD | -
FTHFD: Formyltetrahydrofolate deformylase | 10-Formyltetrahydrofolate + H2O -> Formate + H+ + 5,6,7,8-Tetrahydrofolate | cytosol | 3.5.1.10 | purU | -
THFAT: Tetrahydrofolate aminomethyltransferase | H2O + 5,10-Methenyltetrahydrofolate -> 5-Formyltetrahydrofolate + H+ | cytosol | 2.1.2.10 | glyA | -
FOMETRi: Aminomethyltransferase | 5-Formyltetrahydrofolate + H+ -> H2O + 5,10-Methenyltetrahydrofolate | cytosol | 2.1.2.10 | WP_004963152.1 | -
MTHFR3: 5 10 methylenetetrahydrofolatereductase  NADPH | 2 H+ + 5,10-Methylenetetrahydrofolate + Nicotinamide adenine dinucleotide phosphate - reduced -> 5-Methyltetrahydrofolate + Nicotinamide adenine dinucleotide phosphate | cytosol | 1.5.1.20 | WP_075696664.1 | -
DHFOR2: Dihydrofolate reductase | 7,8-Dihydrofolate + Nicotinamide adenine dinucleotide phosphate <-> Nicotinamide adenine dinucleotide phosphate - reduced + Folate | cytosol | - | WP_004958883.1 | -
FOLR2: Folate reductase | Nicotinamide adenine dinucleotide phosphate - reduced + Folate -> 7,8-Dihydrofolate + Nicotinamide adenine dinucleotide phosphate | cytosol | 1.5.1.3 | WP_004958883.1 | -